A KEGG organism pathway
Organism: vog
Projected from a reference pathway through KEGG orthologs, so not all of it need apply to this organism.
Only part of this genome's gene assignments is listed here.

## Reactions
* Phenylpyruvate => 2-Hydroxyphenylacetate. Phenylpyruvate + Oxygen <=> 2-Hydroxyphenylacetate + CO2 (R01372, EC 1.13.11.27). Catalysed by 4-hydroxyphenylpyruvate dioxygenase: hppD (LCH97_15550).

This pathway is Phenylalanine metabolism - vog.
KEGG pathway vog00360
Class: Metabolism > Amino acid metabolism
